AGORA2 Bacillus cereus VD131: Methionine and cysteine metabolism
Organism: Bacillus cereus VD131
38 reactions and 72 genes.

1. 2-Hydroxy-3-keto-5-methylthiopentenyl-1-phosphate isomerase, EC 5.3.2.5
   2-Hydroxy-3-keto-5-methylthiopentenyl-1-phosphate → 2,3-diketo-5-methylthio-1-phosphopentane  (cytosol)
   Genes: IIS_RS25915 or WP_000014210.1
   MetaNetX MNXR20759

2. Acireductone Synthase (Homo Sapiens)
   2,3-diketo-5-methylthio-1-phosphopentane + Water → 1,2-Dihydroxy-5-(Methylthio)Pent-1-En-3-One + proton + hydrogenphosphate  (cytosol)
   Genes: IIS_RS25920 or WP_000027454.1
   MetaNetX MNXR71471

3. Acireductone Dixoygenase 1 (Homo Sapiens)
   1,2-Dihydroxy-5-(Methylthio)Pent-1-En-3-One + O2 → 2-keto-4-methylthiobutyrate + Formate + proton  (cytosol)
   Genes: IIS_RS25930
   MetaNetX MNXR81721

4. 2-keto-4-methylthiobutyrate transamination, EC 2.6.1.5, 2.6.1.57
   2-keto-4-methylthiobutyrate + L-glutamate → 2-Oxoglutarate + L-methionine  (cytosol)
   Genes: IIS_RS25910
   KEGG R07396; MetaNetX MNXR95923

5. Methionine Adenosyltransferase, EC 2.5.1.6
   ATP + Water + L-methionine → S-Adenosyl-L-methionine + hydrogenphosphate + Diphosphate  (cytosol)
   Genes: IIS_RS29720
   Rhea 21083; KEGG R00177; MetaNetX MNXR101407

6. Methyltransferase, EC 2.1.1.-
   5 Methyltetrahydropteroyltri L glutamate + S-Adenosyl-L-homocysteine + proton ⇌ S-Adenosyl-L-methionine + Tetrahydropteroyltri L glutamate  (cytosol)
   Genes: IIS_RS25735
   MetaNetX MNXR29256

7. S-Adenosyl-L-methionine DNA cytosine-5--methyltransferase
   S-Adenosyl-L-methionine + DNA cytosine → S-Adenosyl-L-homocysteine + DNA 5-methylcytosine + proton  (cytosol)
   Genes: IIS_RS27710
   MetaNetX MNXR59724

8. Adenosylhomocysteinase, EC 3.3.1.1
   S-Adenosyl-L-homocysteine + Water ⇌ Adenosine + L-homocysteine  (cytosol)
   Genes: IIS_RS20350 or WP_016108344.1 or IIS_RS13865 or WP_000844919.1 or IIS_RS06530 or WP_000798728.1 or WP_016108101.1 or IIS_RS03250
   MetaNetX MNXR578

9. O-Acetyl-L-homoserine acetate-lyase, EC 2.5.1.49
   O-Acetyl-L-homoserine + Reduced thioredoxin + thiosulfate(2-) ⇌ Acetate + proton + L-homocysteine + Sulfite + Oxidized thioredoxin  (cytosol)
   Genes: IIS_RS27105 or IIS_RS04695
   MetaNetX MNXR93985

10. cysteine synthase (Thiosulfate), EC 2.5.1.47
   O-Acetyl-L-serine + Reduced thioredoxin + thiosulfate(2-) ⇌ Acetate + L-cysteine + proton + Sulfite + Oxidized thioredoxin  (cytosol)
   Genes: WP_001103866.1 or IIS_RS14750 or IIS_RS20235 or IIS_RS00225
   MetaNetX MNXR82091

11. Cysteine Desulfhydrase, EC 4.4.1.1
   L-cysteine + Water → Hydrogen sulfide + Ammonium + Pyruvate  (cytosol)
   Genes: IIS_RS27695 or (WP_001201921.1 or IIS_RS02395 or WP_016109094.1 or IIS_RS27110)
   MetaNetX MNXR82085

12. O-acetylhomoserine (thiol)-lyase, EC 2.5.1.49
   O-Acetyl-L-homoserine + Hydrogen sulfide → Acetate + proton + L-homocysteine  (cytosol)
   Genes: 1053232.3.6108.peg
   MetaNetX MNXR30666

13. Cystathionine Beta-Synthase, EC 4.2.1.22
   L-homocysteine + L-serine → L-cystathionine + Water  (cytosol)
   Genes: 1053232.3.1965_5.peg or 1053232.3.3103_5.peg or 1053232.3.41_5.peg or 1053232.3.4647_8.peg
   Rhea 10115; KEGG R01290; MetaNetX MNXR97019

14. Cystathionine G-Lyase, EC 4.4.1.1
   L-cystathionine + Water → 2-Oxobutanoate + L-cysteine + Ammonium  (cytosol)
   Genes: IIS_RS27695
   Rhea 14008; KEGG R01001; MetaNetX MNXR97012

15. O-Acetyl-L-homoserine succinate-lyase (adding cysteine), EC 2.5.1.48
   O-Acetyl-L-homoserine + L-cysteine → Acetate + L-cystathionine + proton  (cytosol)
   Genes: 1053232.3.4526.peg
   MetaNetX MNXR79604

16. cystathionine b-lyase, EC 4.4.1.8
   L-cystathionine + Water → L-homocysteine + Ammonium + Pyruvate  (cytosol)
   Genes: 1053232.3.4527_18.peg
   MetaNetX MNXR93712

17. Methionine Synthase, EC 2.1.1.13
   5-Methyltetrahydrofolate + L-homocysteine → proton + L-methionine + 5,6,7,8-Tetrahydrofolate  (cytosol)
   Genes: 1053232.3.4524.peg
   Rhea 11175; KEGG R00946; MetaNetX MNXR101481

18. methionine g lyase, EC 4.4.1.11
   Water + L-methionine → 2-Oxobutanoate + Methanethiol + Ammonium  (cytosol)
   Genes: WP_016108762.1
   MetaNetX MNXR83302

19. L-methionine methanethiol-lyase
   L-methionine ⇌ 2-Aminobut-2-enoate + Methanethiol  (cytosol)
   Genes: WP_016108762.1

20. L-methionine-S-oxide reductase, reversible, EC 1.8.4.13, 1.8.4.14
   L-Methionine Sulfoxide + Reduced thioredoxin ⇌ Water + L-methionine + Oxidized thioredoxin  (cytosol)
   Genes: IIS_RS04845 or IIS_RS14800
   MetaNetX MNXR83306

21. 5 methyltetrahydropteroyltriglutamate homocysteine S methyltransferase, EC 2.1.1.14
   5 Methyltetrahydropteroyltri L glutamate + L-homocysteine → L-methionine + Tetrahydropteroyltri L glutamate  (cytosol)
   Genes: 1053232.3.4243_18.peg
   MetaNetX MNXR7613

22. 3-sulfolactate bisulfite-lyase
   3-Sulfolactate ⇌ proton + Pyruvate + Sulfite  (cytosol)
   Genes: WP_016107875.1 or WP_016108634.1 or IIS_RS03770 or IIS_RS21275 or IIS_RS10225

23. 3-Mercaptopyruvate:Cyanide Sulfurtransferase, EC 2.8.1.2
   3-mercaptopyruvate + Sulfite → Pyruvate + thiosulfate(2-)  (cytosol)
   Genes: IIS_RS26310
   Rhea 21743; KEGG R03105

24. O-succinylhomoserine lyase reversible, EC 4.2.99.9
   L-cysteine + O-Succinyl-L-homoserine ⇌ L-cystathionine + proton + Succinate  (cytosol)
   Genes: WP_000103906.1 or IIS_RS27105
   MetaNetX MNXR15065

25. cysteine synthase, EC 2.5.1.47
   O-Acetyl-L-serine + Hydrogen sulfide → Acetate + L-cysteine + proton  (cytosol)
   Genes: 1053232.3.1965_5.peg or 1053232.3.3103_5.peg or 1053232.3.41_5.peg or 1053232.3.4647_8.peg
   MetaNetX MNXR30965

26. O-succinylhomoserine lyase (H2S), irreversible, EC 4.2.99.9
   Hydrogen sulfide + O-Succinyl-L-homoserine → proton + L-homocysteine + Succinate  (cytosol)
   Genes: IIS_RS04695
   MetaNetX MNXR32404

27. S-adenosylhomocysteine nucleosidase reversible, EC 3.2.2.9
   S-Adenosyl-L-homocysteine + Water ⇌ Adenine + S-Ribosyl-L-homocysteine  (cytosol)
   Genes: (IIS_RS19880 or IIS_RS27705 or IIS_RS18375 or IIS_RS14870 or WP_000859247.1) and (WP_000742447.1 or IIS_RS18375 or IIS_RS14870 or IIS_RS19880 or IIS_RS27705)
   MetaNetX MNXR579

28. S-ribosylhomocysteine cleavage enzyme, EC 4.4.1.21
   S-Ribosyl-L-homocysteine → 4,5-dihydroxy-2,3-pentanedione + L-homocysteine  (cytosol)
   Genes: WP_001141371.1 or IIS_RS29870
   MetaNetX MNXR4623

29. S-adenosyl-L-methionine:(S)-corytuberine N-methyltransferase
   S-Adenosyl-L-methionine + (S)-Corytuberine ⇌ S-Adenosyl-L-homocysteine + Magnoflorine  (cytosol)
   Genes: IIS_RS11960 or WP_016108015.1

30. S-adenosyl-L-methionine:S-adenosyl-L-methionine 3-amino-3-carboxypropyltransferase
   3 S-Adenosyl-L-methionine ⇌ 3 5-Methylthioadenosine + 4 proton + Nicotianamine  (cytosol)
   Genes: IIS_RS00225 or IIS_RS20235 or IIS_RS14750 or WP_001103866.1

31. homoserine O-trans-acetylase, EC 2.3.1.31
   Acetyl-CoA + L-homoserine ⇌ O-Acetyl-L-homoserine + Coenzyme A  (cytosol)
   Genes: 1053232.3.5022.peg
   MetaNetX MNXR3046

32. homoserine O-succinyltransferase, EC 2.3.1.46
   L-homoserine + Succinyl-CoA → Coenzyme A + O-Succinyl-L-homoserine  (cytosol)
   Genes: 1053232.3.6107.peg
   MetaNetX MNXR3051

33. O-succinylhomoserine lyase (elimination)
   Water + O-Succinyl-L-homoserine → 2-Oxobutanoate + proton + Ammonium + Succinate  (cytosol)
   Genes: WP_000103906.1 or IIS_RS27105

34. 3-Mercaptolactate:NAD+ Oxidoreductase, EC 1.1.1.27
   3-Mercaptolactate + Nicotinamide adenine dinucleotide ⇌ proton + 3-mercaptopyruvate + Nicotinamide adenine dinucleotide - reduced  (cytosol)
   Genes: WP_000715347.1 or WP_000715319.1 or IIS_RS02840 or IIS_RS30270 or WP_000828231.1 or IIS_RS15320
   MetaNetX MNXR69411

35. 3-Mercaptopyruvate Sulfurtransferase, EC 2.8.1.2
   hydrogen cyanide + 3-mercaptopyruvate → proton + Pyruvate + thiocyanate  (cytosol)
   Genes: IIS_RS26310
   KEGG R03106; MetaNetX MNXR101422

36. RE3009C
   Phosphoadenosine phosphosulfate + Reduced thioredoxin → 2 proton + adenosine 3,5-bismonophosphate(4-) + Sulfite + Oxidized thioredoxin  (cytosol)
   Genes: IIS_RS13060 and IIS_RS13060
   MetaNetX MNXR83571

37. Serine acetyltransferase (EC 2.3.1.30)
   Acetyl-CoA + L-serine → O-Acetyl-L-serine + Coenzyme A  (cytosol)
   Genes: 1053232.3.4219_3.peg or 1053232.3.62_1.peg
   MetaNetX MNXR4808

38. L-Serine Ammonia-Lyase Ec:4.3.1.17
   L-serine → Ammonium + Pyruvate  (cytosol)
   Genes: (IIS_RS15105 or IIS_RS26425) and (IIS_RS15110 or IIS_RS26420)
   MetaNetX MNXR84190

Genes: IIS_RS25735, IIS_RS20350, WP_016108344.1, IIS_RS13865, WP_000844919.1, IIS_RS06530, WP_000798728.1, WP_016108101.1, IIS_RS03250, IIS_RS19880, IIS_RS27705, IIS_RS18375, IIS_RS14870, WP_000859247.1, WP_000742447.1, 1053232.3.6108.peg, IIS_RS27105, IIS_RS04695, IIS_RS27710, IIS_RS11960, WP_016108015.1, IIS_RS00225, IIS_RS20235, IIS_RS14750, WP_001103866.1, IIS_RS27695, WP_001201921.1, IIS_RS02395, WP_016109094.1, IIS_RS27110, 1053232.3.1965_5.peg, 1053232.3.3103_5.peg, 1053232.3.41_5.peg, 1053232.3.4647_8.peg, 1053232.3.4527_18.peg, IIS_RS25930, IIS_RS25920, WP_000027454.1, IIS_RS25915, WP_000014210.1, IIS_RS26310, 1053232.3.5022.peg, 1053232.3.6107.peg, WP_000715347.1, WP_000715319.1, IIS_RS02840, IIS_RS30270, WP_000828231.1, IIS_RS15320, IIS_RS29720, 1053232.3.4526.peg, WP_016108762.1, 1053232.3.4524.peg, IIS_RS04845, IIS_RS14800, 1053232.3.4243_18.peg, IIS_RS13060, WP_001141371.1, IIS_RS29870, 1053232.3.4219_3.peg, 1053232.3.62_1.peg, WP_000103906.1, WP_016107875.1, WP_016108634.1, IIS_RS03770, IIS_RS21275, IIS_RS10225, IIS_RS25910, IIS_RS15105, IIS_RS26425, IIS_RS15110, IIS_RS26420